One subsystem of KBase model GCF_001040945.1, a genome-scale metabolic model of Herbaspirillum seropedicae: 20 reactions and 31 genes.
The model file names no subsystems; reactions are grouped by the subsystem or pathway that their identifiers have in BiGG, VMH, KEGG or MetaCyc, so a group may be only a fragment of its pathway.

1. ATP:L-aspartate 4-phosphotransferase, EC 2.7.2.4
   ATP + L-Aspartate <-> ADP + 4-Phospho-L-aspartate  (cytosol)
   Genes: ACP92_RS10660
   KEGG R00480

2. L-Aspartate-4-semialdehyde:NADP+ oxidoreductase (phosphorylating), EC 1.2.1.11
   NADPH + H+ + 4-Phospho-L-aspartate -> NADP + Phosphate + L-Aspartate4-semialdehyde  (cytosol)
   Genes: asd [ACP92_RS16465]
   KEGG R02291

3. L-Homoserine:NAD+ oxidoreductase, EC 1.1.1.3
   NAD + L-Homoserine <-> NADH + H+ + L-Aspartate4-semialdehyde  (cytosol)
   Genes: ACP92_RS10425
   KEGG R01773

4. L-Homoserine:NADP+ oxidoreductase, EC 1.1.1.3
   NADP + L-Homoserine <-> NADPH + H+ + L-Aspartate4-semialdehyde  (cytosol)
   Genes: ACP92_RS10425
   KEGG R01775

5. ATP:(R)-glycerate 3-phosphotransferase, EC 2.7.1.31
   ATP + Glycerate <-> ADP + H+ + 3-Phosphoglycerate  (cytosol)
   Genes: ACP92_RS10020
   KEGG R01514

6. 3-Phospho-D-glycerate:NAD+ 2-oxidoreductase, EC 1.1.1.95
   NAD + 3-Phosphoglycerate <-> NADH + H+ + 3-Phosphonooxypyruvate  (cytosol)
   Genes: ACP92_RS12400 and ACP92_RS05625 and ACP92_RS21505 and ACP92_RS16680 and ACP92_RS13375 and ACP92_RS19230 and ACP92_RS02640 and ACP92_RS22205
   KEGG R01513

7. 3-Phosphoserine:2-oxoglutarate aminotransferase, EC 2.6.1.52
   2-Oxoglutarate + phosphoserine <-> L-Glutamate + 3-Phosphonooxypyruvate  (cytosol)
   Genes: serC [ACP92_RS18385]
   KEGG R04173

8. Sarcosine:oxygen oxidoreductase (demethylating), EC 1.5.3.1
   H2O + O2 + Sarcosine -> H2O2 + Glycine + Formaldehyde  (cytosol)
   Genes: ACP92_RS21830
   KEGG R00610

9. 5,10-Methylenetetrahydrofolate:glycine hydroxymethyltransferase, EC 2.1.2.1
   H2O + Glycine + 5-10-Methylenetetrahydrofolate <-> L-Serine + Tetrahydrofolate  (cytosol)
   Genes: glyA [ACP92_RS06110]
   KEGG R00945

10. L-serine hydro-lyase [adding 1-C-(indol-3-yl)glycerol 3-phosphate; L-tryptophan and glyceraldehyde-3-phosphate-forming], EC 4.2.1.20
   L-Serine + Indoleglycerol phosphate -> H2O + L-Tryptophan + Glyceraldehyde3-phosphate  (cytosol)
   Genes: trpB [ACP92_RS16445] and trpA [ACP92_RS16440]
   KEGG R02722

11. S-aminomethyldihydrolipoylprotein:(6S)-tetrahydrofolate aminomethyltransferase (ammonia-forming), EC 2.1.2.10
   Tetrahydrofolate + S-Aminomethyldihydrolipoylprotein -> NH3 + 5-10-Methylenetetrahydrofolate + Dihydrolipolprotein  (cytosol)
   Genes: gcvH [ACP92_RS07880]
   KEGG R04125

12. dihydrolipoylprotein:NAD+ oxidoreductase, EC 1.8.1.4
   NAD + Dihydrolipolprotein <-> NADH + H+ + Lipoylprotein  (cytosol)
   Genes: gcvH [ACP92_RS07880] or gcvH [ACP92_RS07880]
   KEGG R03815

13. Aminoacetone:oxygen oxidoreductase(deaminating)(flavin-containing), EC 1.4.3.21, 1.4.3.4
   H2O + O2 + Aminoacetone -> NH3 + H2O2 + 2-Oxopropanal  (cytosol)
   Genes: tynA [ACP92_RS17575]
   KEGG R02529

14. D-Glycerate:NADP+ 2-oxidoreductase, EC 1.1.1.79, 1.1.1.81
   NADP + Glycerate <-> NADPH + H+ + Hydroxypyruvate  (cytosol)
   Genes: ACP92_RS08075
   KEGG R01392

15. D-Glycerate:NAD+ 2-oxidoreductase, EC 1.1.1.26, 1.1.1.29, 1.1.1.81
   NAD + Glycerate <-> NADH + H+ + Hydroxypyruvate  (cytosol)
   Genes: ACP92_RS08075
   KEGG R01388

16. ATP:L-homoserine O-phosphotransferase, EC 2.7.1.39
   ATP + L-Homoserine <-> ADP + H+ + O-Phospho-L-homoserine  (cytosol)
   Genes: ACP92_RS02240
   KEGG R01771

17. O-phospho-L-homoserine phosphate-lyase (adding water;L-threonine-forming), EC 4.2.3.1, 4.2.99.2
   H2O + O-Phospho-L-homoserine -> Phosphate + L-Threonine  (cytosol)
   Genes: thrC [ACP92_RS10435]
   KEGG R01466

18. L-threonine ammonia-lyase (2-oxobutanoate-forming), EC 4.3.1.19
   L-Threonine -> NH3 + 2-Oxobutyrate  (cytosol)
   Genes: ACP92_RS01420 or ilvA [ACP92_RS19460] or (ACP92_RS08995 and ACP92_RS00265)
   KEGG R00996

19. O-phospho-L-serine phosphohydrolase, EC 3.1.3.3
   H2O + phosphoserine -> Phosphate + L-Serine  (cytosol)
   Genes: ACP92_RS03150 and serB [ACP92_RS15140] and ACP92_RS12555
   KEGG R00582

20. choline dehydrogenase, EC 1.1.1.1
   NAD + Choline <-> NADH + H+ + Betaine aldehyde  (cytosol)
   Genes: ACP92_RS23950 and ACP92_RS23805
   KEGG R08557

Subsystem: Glycine, serine and threonine metabolism